AGORA2 Helicobacter pylori NQ4191: Lysine metabolism
Organism: Helicobacter pylori NQ4191
12 reactions and 17 genes.
Reactions are grouped by the subsystem they have in other AGORA2 strains.

- N2-Acetyl-L-aminoadipyl-delta-phosphate + NADPH -> N2-Acetyl-L-aminoadipate semialdehyde + NADP+ + phosphate in the cytoplasm. Lysine biosynthesis AAA pathway 2/AcetylCoA to Lysine, encoded by HPNQ4191_RS01445 or WP_000860949.1.
- H2O + Lysopine + NADP+ <-> H+ + L-lysine + NADPH + Pyruvate in the cytoplasm. N2-(D-1-carboxylethyl)-L-lysine:NADP+ oxidoreductase (L-lysine-forming), encoded by WP_000404503.1 or HPNQ4191_RS01540.
- H+ + L-lysine -> 1,5-Diaminopentane + CO2 in the cytoplasm. lysine decarboxylase (EC 4.1.1.18), encoded by WP_001158608.1 or HPNQ4191_RS03200.
- L-Aspartate 4-semialdehyde + Pyruvate <-> 4-hydroxy-tetrahydrodipicolinate + H2O + H+ in the cytoplasm. 4-hydroxy-tetrahydrodipicolinate synthase, encoded by 981221.3.1263.peg.
- 4-hydroxy-tetrahydrodipicolinate + H+ + NADH <-> H2O + NAD+ + 2,3,4,5-Tetrahydrodipicolinate in the cytoplasm. 4-hydroxy-tetrahydrodipicolinate reductase, encoded by 981221.3.65.peg.
- H2O + Succinyl-CoA + 2,3,4,5-Tetrahydrodipicolinate -> CoA + N-Succinyl-2-L-amino-6-oxoheptanedioate in the cytoplasm. tetrahydrodipicolinate succinylase (EC 2.3.1.117), encoded by 981221.3.187.peg.
- 2-Oxoglutarate + N-Succinyl-LL-2,6-diaminoheptanedioate <-> L-glutamate + N-Succinyl-2-L-amino-6-oxoheptanedioate in the cytoplasm. succinyldiaminopimelate transaminase (EC 2.6.1.17), encoded by 981221.3.185_9.peg.
- H2O + NAD+ + L-saccharopinate(1-) <-> L-allysine + L-glutamate + H+ + NADH in the cytoplasm. N6-(L-1,3-Dicarboxypropyl)-L-lysine:NAD+ oxidoreductase, encoded by WP_025446871.1.
- H2O + N6-Acetyl-LL-2,6-diaminoheptanedioate <-> LL-2,6-Diaminoheptanedioate + Acetate in the cytoplasm. N-acetyl-L,L-diaminopimelate deacetylase (EC 3.5.1.47), encoded by 981221.3.124_17.peg.
- LL-2,6-Diaminoheptanedioate <-> meso-2,6-Diaminoheptanedioate in the cytoplasm. diaminopimelate epimerase (EC 5.1.1.7), encoded by HPNQ4191_RS00660 or WP_000232371.1.
- meso-2,6-Diaminoheptanedioate + H+ -> CO2 + L-lysine in the cytoplasm. diaminopimelate decarboxylase (EC 4.1.1.20), encoded by 981221.3.1267_21.peg or 981221.3.735_21.peg.
- H2O + N-Succinyl-LL-2,6-diaminoheptanedioate -> LL-2,6-Diaminoheptanedioate + Succinate in the cytoplasm. succinyl-diaminopimelate desuccinylase (EC 3.5.1.18), encoded by 981221.3.962.peg.

Genes: 981221.3.65.peg, 981221.3.1263.peg, HPNQ4191_RS01445, WP_000860949.1, WP_000404503.1, HPNQ4191_RS01540, 981221.3.124_17.peg, 981221.3.1267_21.peg, 981221.3.735_21.peg, HPNQ4191_RS00660, WP_000232371.1, WP_001158608.1, HPNQ4191_RS03200, WP_025446871.1, 981221.3.962.peg, 981221.3.185_9.peg, 981221.3.187.peg